(+)-camphor degradation in an organism or community that the file does not name
Subsystem of metaCycRxns (SysBioChalmers/RAVEN), a genome-scale metabolic model of an organism or community that the file does not name. It holds 8 reactions.

1. (+)-camphor,reduced putidaredoxin:oxygen oxidoreductase (5-hydroxylating), EC 1.14.15.1
   D-Camphor + O2 + 2 H+ + 2 Reduced-Putidaredoxins => (+)-exo-5-Hydroxycamphor + 2 Oxidized-Putidaredoxins + H2O

2. 5-exo-hydroxycamphor dehydrogenase, EC 1.1.1.327
   (+)-exo-5-Hydroxycamphor + NAD => 2,5-Diketocamphane + NADH + H+

3. (+)-bornane-2,5-dione,NADH:oxygen oxidoreductase (1,2-lactonizing), EC 1.14.14.108
   2,5-Diketocamphane + FMNH2 + O2 => 5-Oxo-1,2-campholide + FMN + H+ + H2O

4. R544-RXN
   5-Oxo-1,2-campholide => 2-Oxo-delta3-4,5,5-trimethylcyclopentenylacetate + H+

5. (4,5,5-trimethyl-2-oxocyclopent-3-enyl)acetyl-CoA synthase, EC 6.2.1.38
   ATP + CoA + 2-Oxo-delta3-4,5,5-trimethylcyclopentenylacetate => AMP + 2-Oxo-delta3-4,5,5-trimethylcyclopentenylacetyl-CoA + PPi

6. (2,2,3-trimethyl-5-oxocyclopent-3-enyl)acetyl-CoA 1,5-monooxygenase, EC 1.14.13.160
   2-Oxo-delta3-4,5,5-trimethylcyclopentenylacetyl-CoA + NADPH + O2 + H+ => 5-hydroxy-3,4,4-trimethyl-delta2-pimeloyl-CoA-delta-lactone + NADP + H2O

7. R547-RXN
   5-hydroxy-3,4,4-trimethyl-delta2-pimeloyl-CoA-delta-lactone => delta2,5-3,4,4-trimethylpimeloyl-CoA + H+

8. RXN-13045
   an oxidized electron carrier + 3 CoA + delta2,5-3,4,4-trimethylpimeloyl-CoA + H+ + H2O => 3 Acetyl-CoA + A(H2) + Isobutyryl-CoA
   Evidence: PMID 4351810